Cardiolipin Biosynthesis CL(18:2(9Z,12Z)/14:0/22:5(7Z,10Z,13Z,16Z,19Z)/16:0) (SMP0216795)

Organism: Homo sapiens
Category: Metabolite Pathway / Metabolic

Summary
Cardiolipin (CL) is an important component of the inner mitochondrial membrane where it constitutes about 20% of the total lipid composition. It is essential for the optimal function of numerous enzymes that are involved in mitochondrial energy metabolism (Wikipedia). Cardiolipin biosynthesis occurs mainly in the mitochondria, but there also exists an alternative synthesis route for CDP-diacylglycerol that takes place in the endoplasmic reticulum. This second route may supplement this pathway. All membrane-localized enzymes are coloured dark green in the image. First, dihydroxyacetone phosphate (or glycerone phosphate) from glycolysis is used by the cytosolic enzyme glycerol-3-phosphate dehydrogenase [NAD(+)] to synthesize sn-glycerol 3-phosphate. Second, the mitochondrial outer membrane enzyme glycerol-3-phosphate acyltransferase esterifies an acyl-group to the sn-1 position of sn-glycerol 3-phosphate to form 1-acyl-sn-glycerol 3-phosphate (lysophosphatidic acid or LPA). Third, the enzyme 1-acyl-sn-glycerol-3-phosphate acyltransferase converts LPA into phosphatidic acid (PA or 1,2-diacyl-sn-glycerol 3-phosphate) by esterifying an acyl-group to the sn-2 position of the glycerol backbone. PA is then transferred to the inner mitochondrial membrane to continue cardiolipin synthesis. Fourth, magnesium-dependent phosphatidate cytidylyltransferase catalyzes the conversion of PA into CDP-diacylglycerol. Fifth, CDP-diacylglycerol--glycerol-3-phosphate 3-phosphatidyltransferase synthesizes phosphatidylglycerophosphate (PGP). Sixth, phosphatidylglycerophosphatase and protein-tyrosine phosphatase dephosphorylates PGP to form phosphatidylglycerol (PG). Last, cardiolipin synthase catalyzes the synthesis of cardiolipin by transferring a phosphatidyl group from a second CDP-diacylglycerol to PG. It requires a divalent metal cation cofactor.

References
PMID 16678169, PMID 21173190, PMID 22409430, PMID 18238778, PMID 16460752, PMID 24549054, PMID 7772607, PMID 14702039, PMID 17974005